2702.528 (emmamglass/bacterialvaginosis_interactions): Drug metabolism - other enzymes
Organism: Gardnerella vaginalis
6 reactions and 6 genes.
The model file names no subsystems; reactions are grouped by the subsystem or pathway that their identifiers have in BiGG, VMH, KEGG or MetaCyc, so a group may be only a fragment of its pathway.
Gene identifiers with a prefix, such as lor:AYI71_05235, appear to be sequence matches in KEGG and can belong to other species.

- 6-Methylmercaptopurine + PRPP <=> 6-Methylthioinosine-5'-monophosphate + PPi + H+ in the cytosol. 6-Methylthiopurine 5'-Monophosphate Ribonucleotide:Diphosphate Phospho-D-Ribosyltransferase (EC 2.4.2.8), encoded by lor:AYI71_05235 or lru:HMPREF0538_21446.
- Mercaptopurine + PRPP <=> 6-Thioinosine 5'-monophosphate + PPi + H+ in the cytosol. 6-Thioinosine 5'-Monophosphate:Diphosphate Phospho-D-Ribosyltransferase (EC 2.4.2.8), encoded by lor:AYI71_05235 or lru:HMPREF0538_21446.
- H2O + NAD + 6-Thioinosine 5'-monophosphate <=> 6-Thioxanthine 5'-monophosphate + NADH + H+ in the cytosol. 6-thioinosine 5'-monophosphate:NAD+ oxidoreductase (EC 1.1.1.205), encoded by lhv:lhe_1873.
- 6-Thioxanthine 5'-monophosphate + H2O + ATP + L-Glutamine <=> 6-Thioguanosine monophosphate + PPi + AMP + L-Glutamate + 3 H+ in the cytosol. 6-Thioxanthine 5'-Monophosphate:L-Glutamine Amido-Ligase (Amp-Forming) (EC 6.3.5.2), encoded by lor:AYI71_15485 or alg:AQULUS_20800.
- Thioguanine + PRPP <=> 6-Thioguanosine monophosphate + PPi + H+ in the cytosol. 6-Thioguanosine Monophosphate:Diphosphate Phospho-D-Ribosyltransferase (EC 2.4.2.8), encoded by lor:AYI71_05235 or lru:HMPREF0538_21446.
- Floxuridine + ATP <=> 5-Fluorodeoxyuridine monophosphate + ADP + H+ in the cytosol. ATP:5-fluorodeoxyuridine 5'-phosphotransferase (EC 2.7.1.21), encoded by lre:Lreu_0451.